iGC535_Methane (abzuniga22/gem3), a genome-scale metabolic model of Nitrosomonas europaea: subsystems with one or two reactions

- 2-Oxobutanoate + H+ + Pyruvate => (S)-2-Aceto-2-hydroxybutanoate + CO2 in the cytosol. 2-aceto-2-hydroxybutanoate synthase (EC 2.2.1.6), encoded by (ALW85_RS06895) and (ALW85_RS06900).
Subsystem: Valine, leucine and isoleucine degradation

- Chorismate + L-Glutamine => 4-amino-4-deoxychorismate + L-Glutamate in the cytosol. 4-amino-4-deoxychorismate synthase (EC 2.6.1.85), encoded by ALW85_RS00085 and ALW85_RS11225.
- ATP + L-Glutamate + 5,6,7,8-Tetrahydrofolate <=> ADP + H+ + Phosphate + Tetrahydrofolyl Glu 2 in the cytosol. TetrahydrofolateL glutamate gamma ligase  ADP forming (EC 6.3.2.17), encoded by ALW85_RS03635.
Subsystem: Folate biosynthesis

- ATP + GTP + H2O + Sulfate => Adenosine 5'-phosphosulfate + GDP + Phosphate + Diphosphate in the cytosol. Sulfate adenyltransferase (EC 2.7.7.4), encoded by (ALW85_RS04480) and (ALW85_RS04485).
- Adenosine 5'-phosphosulfate + Reduced thioredoxin <=> AMP + 2 H+ + Sulfite + Oxidized thioredoxin in the cytosol. Adenosine 5'-phosphosulfate reductase; (EC 1.8.4.10), encoded by ALW85_RS04475.
Subsystem: Sulfur Metabolism

- 2 S-Adenosyl-L-methionine + Cobalt-dihydro-precorrin 6 => 2 S-Adenosyl-L-homocysteine + CO2 + Cobalt-precorrin 8 + H+ in the cytosol. Precorrin-6Y C5,15-methyltransferase (decarboxylating) (EC 2.1.1.132), no gene assigned.
- 2 S-Adenosyl-L-methionine + Coproporphyrinogen III + 2 Ferredoxin (oxidized form 4:2) + 2 NADPH => 2 CO2 + 2 5'-Deoxyadenosine + 2 Ferredoxin (reduced form 4:2) + 2 H+ + 2 L-Methionine + 2 NADP+ + Protoporphyrinogen IX in the cytosol. Oxygen Independent coproporphyrinogen-III oxidase, encoded by ALW85_RS01470.
Subsystem: Porphyrin and chlorophyll metabolism

- 2 5 Diamino 6 hydroxy 4 5 phosphoribosylamino pyrimidine + H+ + H2O => 5-Amino-6-(5'-phosphoribosylamino)uracil + Ammonium in the cytosol. Diaminohydroxyphosphoribosylaminopyrimidine deaminase, encoded by ALW85_RS04145.
Subsystem: Riboflavin Metabolism

- ATP + CoA + Hexadecanoate (n-C16:0) <=> AMP + Palmitoyl-CoA (n-C16:0CoA) + Diphosphate in the cytosol. Fatty acid  CoA ligase  hexadecanoate (EC 6.2.1.3), encoded by (ALW85_RS05840) or (ALW85_RS12250) or (ALW85_RS11680) or (ALW85_RS08090).
- ATP + CoA + Octadecanoate (n-C18:0) <=> AMP + Diphosphate + Stearoyl-CoA (n-C18:0CoA) in the cytosol. Fatty acid  CoA ligase  octadecanoate (EC 6.2.1.3), encoded by (ALW85_RS05840) or (ALW85_RS12250) or (ALW85_RS11680) or (ALW85_RS08090).
Subsystem: Fatty Acid Metabolism

- CTP + Glycerol 3-phosphate + H+ => CDPglycerol + Diphosphate in the cytosol. Glycerol-3-phosphate cytidylyltransferase (EC 2.7.7.39), no gene assigned.
- 25 D-Alanine + 25 ATP + 25 CDPglycerol + UDP-N-acetyl-D-mannosamine => 25 AMP + 25 CMP + 26 H+ + 25 Diphosphate + Glycerol teichoic acid (n=25), unlinked, D-ala (specific CL) + UDP in the cytosol. Glycerol techoic acid synthesis (D-ala, n=25), no gene assigned.
Subsystem: Teichoic acid biosynthesis

- CO2 + H2O <=> Bicarbonate + H+ in the cytosol. HCO3 equilibration reaction (EC 4.2.1.1), encoded by ((ALW85_RS03185) and (ALW85_RS10025)) or (ALW85_RS06265).
Subsystem: Other

- Ferredoxin (oxidized form 4:2) + 2 Hydrogen + NADP+ <=> Ferredoxin (reduced form 4:2) + 3 H+ + NADPH in the cytosol. Ferredoxin NADPH linked hydrogenase, encoded by ALW85_RS04490.
- Ferredoxin (reduced form 4:2) + 3 H+ + NADH => Ferredoxin (oxidized form 4:2) + 2 Hydrogen + NAD+ in the cytosol. Ferredoxin NADH linked hydrogenase, encoded by (ALW85_RS11230) and (ALW85_RS12015). Closed in the default model.
Subsystem: Energy Metabolism

- H+ + L-Lactaldehyde + NADH <=> (S)-Propane-1,2-diol + NAD+ in the cytosol. Lacaldehyde reductase (S-propane-1,2-diol forming) (EC 1.1.1.77), encoded by ALW85_RS03255.
- GDP + H+ + D-Mannose 1-phosphate => GDP-D-mannose + Phosphate in the cytosol. Mannose-1-phosphate guanylyltransferase (GDP) (EC 2.7.7.22), encoded by ALW85_RS11755.
Subsystem: Fructose and Mannose Metabolism

- H2O + O-Phospho-L-serine => Phosphate + L-Serine in the cytosol. Phosphoserine phosphatase (L-serine) (EC 3.1.3.3), encoded by (ALW85_RS02320) or (ALW85_RS00535).
Subsystem: Glycine and Serine Metabolism

- N1-(5-Phospho-alpha-D-ribosyl)-5,6-dimethylbenzimidazole + H2O => Phosphate + N1-(alpha-D-ribosyl)-5,6-dimethylbenzimidazole in the cytosol. Alpha-ribazole 5-phosphate phosphatase (EC 3.1.3.73), no gene assigned.
Subsystem: Porphyrin and Chlorophyll Metabolism

- ATP + H2O + Selenide => AMP + Phosphate + Selenophosphate in the cytosol. Selenophosphate synthase (EC 2.7.9.3), encoded by ALW85_RS03835.
Subsystem: Selenocompound metabolism

- 2-Methyl-4-amino-5-hydroxymethylpyrimidine diphosphate + 4-Methyl-5-(2-phosphoethyl)-thiazole + H+ => Diphosphate + Thiamin monophosphate in the cytosol. Thiamine-phosphate diphosphorylase (EC 2.5.1.3), encoded by ALW85_RS07455.
Subsystem: Thiamine Metabolism

- Farnesyl diphosphate + 8 Isopentenyl diphosphate => 8 Diphosphate + Undecaprenyl diphosphate in the cytosol. Undecaprenyl diphosphate synthase (EC 2.5.1, 2.5.1.31, 2.5.1.), encoded by ALW85_RS08920.
Subsystem: Terpenoid backbone biosynthesis

- Acetate + ATP + CoA => Acetyl-CoA + AMP + Diphosphate in the cytosol. Acetyl-CoA synthetase (EC 6.2.1.1), encoded by ALW85_RS12210. Reaction included by getModelFromHomology
- NAD+ + Ethanol <=> Acetaldehyde + H+ + NADH in the cytosol. Alcohol dehydrogenase (ethanol) (EC 1.1.1.1, 1.1.1.71), encoded by ALW85_RS04295. Reaction included by getModelFromHomology
Subsystem: Pyruvate Metabolism

- H2O + (R)-S-Lactoylglutathione => H+ + D-Lactate + Reduced glutathione in the cytosol. Hydroxyacylglutathione hydrolase (EC 3.1.2.6), encoded by ALW85_RS00730. Reaction included by getModelFromHomology
Subsystem: Methylglyoxal Metabolism

- 4-Methyl-2-oxopentanoate + L-Glutamate => 2-Oxoglutarate + L-Leucine in the cytosol. Leucine transaminase (irreversible) (EC 2.6.1.42, 2.6.1.6, 2.6.1.67), encoded by ALW85_RS09855. Reaction included by getModelFromHomology
Subsystem: Valine, Leucine, and Isoleucine Metabolism

- Reduced thioredoxin + L-Methionine Sulfoxide => H2O + L-Methionine + Oxidized thioredoxin in the cytosol. L-methionine-S-oxide reductase (EC 1.8.4.13, 1.8.4.14), encoded by ALW85_RS05390 and ALW85_RS08855. Reaction included by getModelFromHomology
- Reduced thioredoxin + L-methionine-R-sulfoxide => H2O + L-Methionine + Oxidized thioredoxin in the cytosol. L-methionine-R-sulfoxide reductase (EC 1.8.4.14), encoded by ALW85_RS05390 and ALW85_RS08855. Reaction included by getModelFromHomology
Subsystem: Methionine Metabolism

- Iron [exit] <=> Iron [periplasm]. Iron transporter, encoded by ALW85_RS03760 or ALW85_RS09295. Reaction included by getModelFromHomology
- Iron [periplasm] <=> Iron [cytosol]. Iron transporter, encoded by ALW85_RS03760 or ALW85_RS09295. Reaction included by getModelFromHomology
Subsystem: iron metabolism

- (R)-S-Lactoylglutathione <=> Reduced glutathione + Methylglyoxal in the cytosol. Glyoxalase I; Ni-dependent (EC 4.4.1.5), encoded by ALW85_RS07470. Reaction included by getModelFromHomology
Subsystem: pyruvate metabolism

- NAD+ + O-Phospho-4-hydroxy-L-threonine => H+ + NADH + 2-Amino-3-oxo-4-phosphonooxybutyrate in the cytosol. Pyrodoxine-5-phosphate synthase a, encoded by ALW85_RS04615.
Subsystem: Vitamin B6 metabolism

- S-Adenosyl-L-homocysteine + H2O => L-Homocysteine + Adenosine in the cytosol. ADENOSYL HOMOCYSTEINASE, encoded by ALW85_RS03455.
Subsystem: Cysteine and methionine metabolism

- D-Fructose 1-phosphate <=> Dihydroxyacetone phosphate + D-Glyceraldehyde in the cytosol. D Fructose 1 phosphate D glyceraldehyde 3 phosphate lyase (EC 4.1.2.13), encoded by ALW85_RS01710.
Subsystem: Fructose and mannose metabolism

- Methane [exit] <=> Methane [periplasm]. Methane Transport(extracellular via diffusion), no gene assigned.
- Benzaldehyde [periplasm] <=> Benzaldehyde [exit]. Benzaldehyde transport via diffusion (Extra-organism to periplasm), encoded by ALW85_RS13290 or ALW85_RS05345.
Subsystem: Transport, Outer Membrane

- O2 [periplasm] + Ubiquinol-8 [cytosol] + Methane [periplasm] => H2O [periplasm] + Ubiquinone-8 [cytosol] + Methanol [periplasm]. Methane oxidation, encoded by (ALW85_RS04935) and (ALW85_RS04940) and (ALW85_RS04945) and (ALW85_RS10745) and (ALW85_RS10750) and (ALW85_RS10755).
Subsystem: Methane metabolism

- Benzene [exit] <=> Benzene [periplasm]. Benzene transport via diffusion extracellular to periplasm, no gene assigned.
- Hydroquinone [periplasm] <=> Hydroquinone [exit]. Hydroquinone transport via diffusion (extra-organism to periplasm), no gene assigned.
Subsystem: Transport Outer Membrane Porin

- 2 H+ + nitrite + Cytochrome c552 reduced => H2O + Nitric oxide + Cytochrome c552 oxidized in the periplasm. Dissimilatory nitrite reductase (NO-forming), encoded by ALW85_RS04840.
- 2 H+ + 2 Nitric oxide + 2 Cytochrome c552 reduced => H2O + Nitrous oxide + 2 Cytochrome c552 oxidized in the periplasm. Nitric Oxide Reductase, encoded by (ALW85_RS10425) and (ALW85_RS10430).
Subsystem: Nitrogen Metabolism

- L-Alanine + Glyoxylate => Glycine + Pyruvate in the cytosol. Alanine glyoxylate aminotransferase  irreversible (EC 2.6.1.44), encoded by ALW85_RS00190.
Subsystem: Photorespiration/Glyoxylate Degredation